NAD and NADP cofactor biosynthesis global in Bacteroides fragilis YCH46
Subsystem of Bacteroides fragilis YCH46 SEED model (ModelSEED/ProjectNotebooks), a genome-scale metabolic model of Bacteroides fragilis YCH46. It holds 9 reactions and 8 genes.

1. ADPribose ribophosphohydrolase (rxn00775), EC 3.6.1.13
   H2O + ADPribose => AMP + ribose-5-phosphate  (cytosol)
   Genes: peg.4293

2. L-aspartate oxidase (rxn00338), EC 1.4.3.16
   O2 + L-Aspartate => H2O2 + H+ + Iminoaspartate  (cytosol)
   Genes: peg.950

3. quinolinate synthase (rxn02988), EC 2.5.1.72
   Glycerone-phosphate + Iminoaspartate => 2 H2O + Phosphate + H+ + Quinolinate  (cytosol)
   Genes: peg.4578

4. Nicotinate-nucleotide:pyrophosphate phosphoribosyltransferase (rxn02402), EC 2.4.2.19
   2 H+ + PRPP + Quinolinate => CO2 + PPi + Nicotinate ribonucleotide  (cytosol)
   Genes: peg.2550

5. Nicotinate D-ribonucleotide:pyrophosphate phosphoribosyltransferase (rxn01265), EC 2.4.2.11
   PPi + Nicotinate ribonucleotide <=> H+ + PRPP + Niacin  (cytosol)
   Genes: peg.2326

6. ATP:nicotinamide-nucleotide adenylyltransferase (rxn02155), EC 2.7.7.1
   ATP + Nicotinate ribonucleotide <=> PPi + Deamido-NAD  (cytosol)
   Genes: peg.3762

7. Deamino-NAD+:ammonia ligase (AMP-forming) (rxn00138), EC 6.3.1.5
   ATP + NH3 + Deamido-NAD => NAD + PPi + AMP  (cytosol)
   Genes: peg.3523

8. Deamido-NAD+:L-glutamine amido-ligase (AMP-forming) (rxn00190), EC 6.3.5.1
   H2O + ATP + L-Glutamine + Deamido-NAD => NAD + PPi + AMP + L-Glutamate  (cytosol)
   Genes: peg.3523

9. ATP:NAD+ 2'-phosphotransferase (rxn00077), EC 2.7.1.23
   ATP + NAD <=> NADP + ADP  (cytosol)
   Genes: peg.4021